One subsystem of EMBL GEMs Bacteroides fluxus YIT 12057, a genome-scale metabolic model of Bacteroides fluxus YIT 12057: 9 reactions and 16 genes.
The model file names no subsystems; reactions are grouped by the subsystem or pathway that their identifiers have in BiGG, VMH, KEGG or MetaCyc, so a group may be only a fragment of its pathway.

- Cys-Gly + H2O => L-Cysteine + Glycine in the cytosol. Alanyl aminopeptidase (cys-gly) (EC 3.4.13.18), encoded by HMPREF9446_RS06815.
- L-Cysteine + H2O => Hydrogen sulfide + Ammonium + Pyruvate in the cytosol. Cysteine Desulfhydrase (EC 4.4.1.8), encoded by HMPREF9446_RS03460.
- O-Acetyl-L-serine + Hydrogen sulfide => Acetate + L-Cysteine + H+ in the cytosol. Cysteine synthase (EC 2.5.1.65), encoded by cysK or cysK.
- 2-Oxoglutarate + L-Cysteine <=> L-Glutamate + Mercaptopyruvate in the cytosol. Cysteine transaminase (EC 2.6.1.3), encoded by HMPREF9446_RS10815.
- ATP + GTP + H2O + Sulfate => Adenosine 5'-phosphosulfate + GDP + Phosphate + Diphosphate in the cytosol. Sulfate adenyltransferase (EC 2.7.7.4), encoded by tuf or (HMPREF9446_RS00705 and cysD) or (cysN and cysD).
- Adenosine 5'-phosphosulfate + ATP => ADP + H+ + 3'-Phosphoadenylyl sulfate in the cytosol. Adenylyl-sulfate kinase (EC 2.7.1.25), encoded by cysC or HMPREF9446_RS13575.
- 3'-Phosphoadenylyl sulfate + Reduced thioredoxin => 2 H+ + Adenosine 3',5'-bisphosphate + Sulfite + Oxidized thioredoxin in the cytosol. Phosphoadenylyl-sulfate reductase (thioredoxin) (EC 1.8.4.8), encoded by HMPREF9446_RS00510 or HMPREF9446_RS03415 or trxA.
- H2O + Adenosine 3',5'-bisphosphate => AMP + Phosphate in the cytosol. 3',5'-bisphosphate nucleotidase (EC 3.1.3.7), encoded by surE or cysQ.
- Acetyl-CoA + L-Serine <=> O-Acetyl-L-serine + CoA in the cytosol. Serine O-acetyltransferase (EC 2.3.1.30), encoded by epsC.

Genes: cysC, HMPREF9446_RS13575, HMPREF9446_RS06815, surE, cysQ, HMPREF9446_RS03460, cysK, HMPREF9446_RS10815, HMPREF9446_RS00510, HMPREF9446_RS03415, trxA, tuf, HMPREF9446_RS00705, cysD, cysN, epsC

Subsystem: Cysteine Metabolism